Cardiolipin Biosynthesis CL(14:0/14:0/a-15:0/a-21:0) (SMP0199151)

Organism: Homo sapiens
Category: Metabolite Pathway / Metabolic

Description:
Cardiolipin (CL) is an important component of the inner mitochondrial membrane where it constitutes about 20% of the total lipid composition. It is essential for the optimal function of numerous enzymes that are involved in mitochondrial energy metabolism (Wikipedia). Cardiolipin biosynthesis occurs mainly in the mitochondria, but there also exists an alternative synthesis route for CDP-diacylglycerol that takes place in the endoplasmic reticulum. This second route may supplement this pathway. All membrane-localized enzymes are coloured dark green in the image. First, dihydroxyacetone phosphate (or glycerone phosphate) from glycolysis is used by the cytosolic enzyme glycerol-3-phosphate dehydrogenase [NAD(+)] to synthesize sn-glycerol 3-phosphate. Second, the mitochondrial outer membrane enzyme glycerol-3-phosphate acyltransferase esterifies an acyl-group to the sn-1 position of sn-glycerol 3-phosphate to form 1-acyl-sn-glycerol 3-phosphate (lysophosphatidic acid or LPA). Third, the enzyme 1-acyl-sn-glycerol-3-phosphate acyltransferase converts LPA into phosphatidic acid (PA or 1,2-diacyl-sn-glycerol 3-phosphate) by esterifying an acyl-group to the sn-2 position of the glycerol backbone. PA is then transferred to the inner mitochondrial membrane to continue cardiolipin synthesis. Fourth, magnesium-dependent phosphatidate cytidylyltransferase catalyzes the conversion of PA into CDP-diacylglycerol. Fifth, CDP-diacylglycerol--glycerol-3-phosphate 3-phosphatidyltransferase synthesizes phosphatidylglycerophosphate (PGP). Sixth, phosphatidylglycerophosphatase and protein-tyrosine phosphatase dephosphorylates PGP to form phosphatidylglycerol (PG). Last, cardiolipin synthase catalyzes the synthesis of cardiolipin by transferring a phosphatidyl group from a second CDP-diacylglycerol to PG. It requires a divalent metal cation cofactor.

Reactions among these elements:
1. Dihydroxyacetone phosphate + NADH => Glycerol 3-phosphate + NAD; enzyme: Glycerol-3-phosphate dehydrogenase [NAD(+)], cytoplasmic (GPD1)
2. CDP-DG(14:0/14:0) + Glycerol 3-phosphate => PGP(14:0/14:0) + Cytidine monophosphate; enzyme: CDP-diacylglycerol--glycerol-3-phosphate 3-phosphatidyltransferase, mitochondrial
3. Tetradecanoyl-CoA  + Glycerol 3-phosphate => Coenzyme A + LysoPA(14:0/0:0); enzyme: Glycerol-3-phosphate acyltransferase (GPAM), glycerol-3-phosphate acyltransferase
4. LysoPA(14:0/0:0) + Tetradecanoyl-CoA  => Coenzyme A + PA(14:0/14:0); enzyme: 1-Acyl-sn-glycerol-3-phosphate acyltransferase epsilon

Proteins:
Glycerol-3-phosphate dehydrogenase [NAD(+)], cytoplasmic (GPD1, P21695); 1-Acyl-sn-glycerol-3-phosphate acyltransferase epsilon (AGPAT5, Q9NUQ2); Phosphatidate cytidylyltransferase 2 (CDS2, O95674); CDP-diacylglycerol--glycerol-3-phosphate 3-phosphatidyltransferase, mitochondrial (PGS1, Q32NB8); Phosphatidylglycerophosphatase and protein-tyrosine phosphatase 1 (PTPMT1, Q8WUK0); Cardiolipin synthase (CRLS1, Q9UJA2); Glycerol-3-phosphate acyltransferase

Genes in the diagram:
GPAM

Metabolites:
CDP-DG(14:0/14:0); CDP-DG(a-15:0/a-21:0); Coenzyme A; Cytidine monophosphate; Cytidine triphosphate; Dihydroxyacetone phosphate; Glycerol 3-phosphate; Hydrogen Ion; LysoPA(14:0/0:0); NAD; NADH; PA(14:0/14:0); PG(16:0/16:0); PGP(14:0/14:0); Phosphate; Pyrophosphate; Tetradecanoyl-CoA ; Water

References:
PMID 16678169, PMID 21173190, PMID 22409430, PMID 18238778, PMID 16460752, PMID 24549054, PMID 7772607, PMID 14702039, PMID 17974005